Cofactor biosynthesis: Thiamine (B1) in an organism or community that the file does not name
Subsystem of MegaModel for ASV00257;seqs=100570;samples=517 from 1 members (ModelSEED/MicrobiomeNotebooks), a genome-scale metabolic model of an organism or community that the file does not name. It holds 3 reactions and 3 genes.
The model file names no subsystems; reactions are grouped by the subsystem or pathway that their identifiers have in BiGG, VMH, KEGG or MetaCyc, so a group may be only a fragment of its pathway.

reaction | equation | compartment | EC | gene rule | PMID
DXYTST: Thiazole synthase | Thiocarboxy-[ThiS protein] + 1-deoxy-D-xylulose 5-phosphate + Iminoglycine <-> 2-[(2R,5Z)-2-Carboxy-4-methylthiazol-5(2H)-ylidene]ethyl phosphate + 2 H2O + H+ + [ThiS protein] | cytosol | - | 445970.5.484.peg | -
THZT: Thiazole tautomerase (TenI) | 2-[(2R,5Z)-2-Carboxy-4-methylthiazol-5(2H)-ylidene]ethyl phosphate <-> 4-Methyl-5-[2-(phosphonooxy)ethyl]-1,3-thiazole-2-carboxylate | cytosol | - | 445970.5.481_3.peg | -
TMPPP_1: Thiamine-phosphate diphosphorylase | 2-Methyl-4-amino-5-hydroxymethylpyrimidine diphosphate + 4-Methyl-5-[2-(phosphonooxy)ethyl]-1,3-thiazole-2-carboxylate + 2 H+ <-> CO2 + Diphosphate + Thiamin monophosphate | cytosol | - | 445970.5.483_5.peg | -

Genes: 445970.5.484.peg, 445970.5.481_3.peg, 445970.5.483_5.peg